AGORA2 Pseudomonas aeruginosa PA21 ST175: genome-scale metabolic model of Pseudomonas aeruginosa PA21 ST175 (version 2.01)
AGORA2 reconstructs the metabolism of human-associated microbes: drafts from KBase/ModelSEED refined with the DEMETER pipeline (Heinken et al. 2023, PMID 36658342).

The model has 2264 reactions, 2119 metabolites and 1635 genes. Metabolites by compartment: cytoplasm 1769, extracellular 175, periplasm 175.
Reactions are grouped by the subsystem they have in other AGORA2 strains.

Subsystems (reactions, genes):
- Transport, periplasmatic: 367, 0
- Glycerophospholipid metabolism: 195, 80
- Exchange/demand reaction: 190, 122
- Fatty acid synthesis: 144, 62
- Nucleotide interconversion: 75, 62
- Xenobiotics metabolism: 60, 71
- Valine, leucine, and isoleucine metabolism: 54, 102
- Arginine and proline metabolism: 51, 95
- Cell wall biosynthesis: 38, 44
- Fatty acid oxidation: 33, 50
- Vitamin B12 metabolism: 33, 33
- Respiration: 32, 32
- Methionine and cysteine metabolism: 31, 56
- Folate metabolism: 30, 41
- Pyruvate metabolism: 30, 66
- Lipopolysaccharide biosynthesis: 30, 32
- Glycolysis/gluconeogenesis: 29, 66
- Flavonoid, isoflavonoid, and polyphenol metabolism: 28, 32
- Glycine, serine, alanine, and threonine metabolism: 27, 63
- Lysine metabolism: 25, 31
- Citric acid cycle: 24, 32
- Tyrosine metabolism: 23, 55
- Pentose phosphate pathway: 23, 29
- Miscellaneous: 22, 58
- Ubiquinone and other terpenoid-quinone biosynthesis: 22, 13
- NAD metabolism: 22, 32
- Histidine metabolism: 21, 46
- Phenylalanine metabolism: 21, 37
- Biotin metabolism: 20, 14
- Tryptophan metabolism: 20, 58
- Peptide metabolism: 20, 9
- Pyrimidine catabolism: 19, 19
- Fructose and mannose metabolism: 19, 36
- Glyoxylate and dicarboxylate metabolism: 19, 49
- Propanoate metabolism: 17, 42
- Purine catabolism: 17, 32
- Terpenoid backbone biosynthesis: 17, 14
- Vitamin B6 metabolism: 16, 26
- Vitamin B2 metabolism: 15, 23
- Benzoate degradation: 14, 22
- Butanoate metabolism: 14, 29
- Glutamate metabolism: 14, 17
- Aminosugar metabolism: 14, 18
- Sulfur metabolism: 14, 38
- Nitrogen metabolism: 14, 10
- CoA synthesis: 13, 13
- Thiamine metabolism: 13, 20
- Pentose and glucuronate interconversions: 12, 19
- Glutathione metabolism: 12, 29
- Purine synthesis: 12, 17
- Starch and sucrose metabolism: 12, 13
- Alanine and aspartate metabolism: 11, 25
- Beta-alanine metabolism: 10, 35
- Aminobenzoate degradation: 10, 18
- Urea cycle: 9, 17
- Pyrimidine synthesis: 9, 23
- Heme synthesis: 9, 11
- Inositol phosphate metabolism: 9, 14
- Drug metabolism: 8, 3
- Reactions with no subsystem: 8, 5
- Vitamin A metabolism: 7, 16
- Sphingolipid metabolism: 6, 3
- Others: 6, 13
- Steroid metabolism: 5, 17
- Nucleotide salvage pathway: 5, 9
- N-glycan degradation: 5, 4
- O-glycan degradation: 5, 2
- Selenoamino acid metabolism: 5, 11
- Unassigned: 5, 9
- Nucleotide sugar metabolism: 4, 10
- Transport, extracellular: 4, 2
- Atrazine degradation: 4, 6
- Phenylpropanoid biosynthesis: 4, 2
- Tetrahydrobiopterin metabolism: 4, 6
- Cholesterol metabolism: 4, 4
- Methane metabolism: 4, 4
- Galactose metabolism: 3, 7
- Squalene and cholesterol synthesis: 3, 5
- Bile acid metabolism: 3, 11
- Fatty acid biosynthesis: 3, 11
- Porphyrin and chlorophyll metabolism: 3, 1
- ROS detoxification: 3, 16
- Biosynthesis of 12-, 14- and 16-membered macrolides: 2, 1
- Ascorbate and aldarate metabolism: 2, 5
- Zeatin biosynthesis: 2, 2
- Fluorobenzoate degradation: 2, 2
- Toluene degradation: 2, 12
- Carbon fixation pathways in prokaryotes: 2, 23
- Nicotine degradation: 2, 3
- Diterpenoid biosynthesis: 2, 2
- tRNA Charging: 2, 3
- Geraniol degradation: 2, 15
- Xylene degradation: 2, 1
- Taurine and hypotaurine metabolism: 2, 3
- Histone phosphorylation: 2, 4
- Limonene and pinene degradation: 2, 4
- Primary amine metabolism: 2, 6
- Bile acid synthesis: 2, 12
- Plant polysaccharide degradation: 1, 1
- Phosphonate and phosphinate metabolism: 1, 1
- C5-branched dibasic acid metabolism: 1, 2
- Caffeine metabolism: 1, 1
- Vitamin C metabolism: 1, 1
- Arachidonic acid metabolism: 1, 4
- Biosynthesis of siderophore group nonribosomal peptides: 1, 3
- Naphthalene degradation: 1, 1
- D-Arginine and D-ornithine metabolism: 1, 3
- Oxalate metabolism: 1, 1
- Cyanoamino acid metabolism: 1, 5
- Aminophosphonate metabolism: 1, 2
- CoA catabolism: 1, 2
- Oxidative phosphorylation: 1, 2
- Lipoate metabolism: 1, 1
- Carbon fixation in photosynthetic organisms: 1, 2
- Transport: 1, 0